mutant_ilvE (IdunBurgos/SteadierCom-Case-Studies): Tyrosine, Tryptophan, and Phenylalanine Metabolism
Organism: an organism or community that the file does not name
24 reactions and 23 genes.
The model file names no subsystems; reactions are grouped by the subsystem or pathway that their identifiers have in BiGG, VMH, KEGG or MetaCyc, so a group may be only a fragment of its pathway.

1. 3-deoxy-D-arabino-heptulosonate 7-phosphate synthetase (DDPA), EC 2.5.1.54
   D-Erythrose 4-phosphate + H2O + Phosphoenolpyruvate => 2-Dehydro-3-deoxy-D-arabino-heptonate 7-phosphate + Phosphate  (cytosol)
   Genes: aroF or aroG or aroH
   Rhea 14718, 14719; KEGG R01826; MetaNetX MNXR97218

2. 3-dehydroquinate synthase (DHQS), EC 4.2.3.4
   2-Dehydro-3-deoxy-D-arabino-heptonate 7-phosphate => 3-Dehydroquinate + Phosphate  (cytosol)
   Genes: aroB
   Rhea 21968, 21970; KEGG R03083; MetaNetX MNXR97447

3. 3-dehydroquinate dehydratase, irreversible (DHQTi), EC 4.2.1.10
   3-Dehydroquinate => 3-Dehydroshikimate + H2O  (cytosol)
   Genes: aroD
   Rhea 21099, 21097; KEGG R03084; MetaNetX MNXR97449

4. Shikimate dehydrogenase (SHK3Dr), EC 1.1.1.25, 1.1.1.282
   3-Dehydroshikimate + H+ + Nicotinamide adenine dinucleotide phosphate - reduced <=> Nicotinamide adenine dinucleotide phosphate + Shikimate  (cytosol)
   Genes: aroE
   Rhea 17739, 17738; KEGG R02413; MetaNetX MNXR104378

5. Shikimate kinase (SHKK), EC 2.7.1.71
   ATP + Shikimate => ADP + H+ + Shikimate 5-phosphate  (cytosol)
   Genes: aroK
   Rhea 13121, 13122; KEGG R02412; MetaNetX MNXR104379

6. 3-phosphoshikimate 1-carboxyvinyltransferase (PSCVT), EC 2.5.1.19
   Phosphoenolpyruvate + Shikimate 5-phosphate <=> 5-O-(1-Carboxyvinyl)-3-phosphoshikimate + Phosphate  (cytosol)
   Genes: aroA
   Rhea 21259, 21257; KEGG R03460; MetaNetX MNXR103226

7. Chorismate synthase (CHORS), EC 4.2.3.5
   5-O-(1-Carboxyvinyl)-3-phosphoshikimate => Chorismate + Phosphate  (cytosol)
   Genes: aroC
   Rhea 21020, 21023; KEGG R01714; MetaNetX MNXR96709

8. Anthranilate synthase (ANS), EC 4.1.3.27
   Chorismate + L-Glutamine => Anthranilate + L-Glutamate + H+ + Pyruvate  (cytosol)
   Genes: trpD and trpE
   Rhea 21734, 21733; KEGG R00986; MetaNetX MNXR95843

9. Anthranilate phosphoribosyltransferase (ANPRT), EC 2.4.2.18
   Anthranilate + 5-Phospho-alpha-D-ribose 1-diphosphate => Diphosphate + N-(5-Phospho-D-ribosyl)anthranilate  (cytosol)
   Genes: trpD
   Rhea 11771, 11770; KEGG R01073; MetaNetX MNXR95842

10. Phosphoribosylanthranilate isomerase (irreversible) (PRAIi), EC 5.3.1.24
   N-(5-Phospho-D-ribosyl)anthranilate => 1-(2-Carboxyphenylamino)-1-deoxy-D-ribulose 5-phosphate  (cytosol)
   Genes: trpC
   Rhea 21543, 21542; KEGG R03509; MetaNetX MNXR103156

11. Indole-3-glycerol-phosphate synthase (IGPS), EC 4.1.1.48
   1-(2-Carboxyphenylamino)-1-deoxy-D-ribulose 5-phosphate + H+ => C'-(3-Indolyl)-glycerol 3-phosphate + CO2 + H2O  (cytosol)
   Genes: trpC
   Rhea 23476, 23479; KEGG R03508; MetaNetX MNXR100814

12. Tryptophan synthase (indoleglycerol phosphate) (TRPS3), EC 4.1.2.8, 4.2.1.20
   C'-(3-Indolyl)-glycerol 3-phosphate => Glyceraldehyde 3-phosphate + Indole  (cytosol)
   Genes: trpA and trpB
   Rhea 14082, 14081; KEGG R02340; MetaNetX MNXR99889

13. Tryptophanase (L-tryptophan) (TRPAS2), EC 4.1.99.1
   H2O + L-Tryptophan <=> Indole + Ammonium + Pyruvate  (cytosol)
   Genes: tnaA
   Rhea 19556, 19553; KEGG R00673; MetaNetX MNXR104941

14. Tryptophan synthase (indole) (TRPS2), EC 4.2.1.122, 4.2.1.20
   Indole + L-Serine => H2O + L-Tryptophan  (cytosol)
   Genes: trpA and trpB
   Rhea 26436, 26435; KEGG R00674; MetaNetX MNXR104946

15. Tryptophan synthase (indoleglycerol phosphate) (TRPS1), EC 4.2.1.20
   C'-(3-Indolyl)-glycerol 3-phosphate + L-Serine => Glyceraldehyde 3-phosphate + H2O + L-Tryptophan  (cytosol)
   Genes: trpA and trpB
   Rhea 10535, 10533; KEGG R02722; MetaNetX MNXR104343

16. Acetyl-CoA:anthranilate acetyltransferase (ACANTHAT)
   Acetyl-CoA + Anthranilate => N-Acetylanthranilate + Coenzyme A  (cytosol)
   Genes: nhoA
   Rhea 28551, 28550; MetaNetX MNXR95213

17. Phenylalanine transaminase (PHETA1), EC 2.6.1.57, 2.6.1.5, 2.6.1.9, 2.6.1.1
   2-Oxoglutarate + L-Phenylalanine <=> L-Glutamate + Phenylpyruvate  (cytosol)
   Genes: tyrB or aspC or ilvE
   Rhea 25153, 25155; KEGG R00694; MetaNetX MNXR126234

18. Tyrosine transaminase (TYRTA), EC 2.6.1.57, 2.6.1.5, 2.6.1.9, 2.6.1.1
   2-Oxoglutarate + L-Tyrosine <=> 3-(4-Hydroxyphenyl)pyruvate + L-Glutamate  (cytosol)
   Genes: tyrB or aspC or ilvE
   Rhea 15094, 15096; KEGG R00734; MetaNetX MNXR105000

19. Chorismate mutase (CHORM), EC 5.4.99.5
   Chorismate => Prephenate  (cytosol)
   Genes: pheA or tyrA
   Rhea 13897, 13899; KEGG R01715; MetaNetX MNXR96708

20. Prephenate dehydratase (PPNDH), EC 4.2.1.91, 4.2.1.51
   H+ + Prephenate => CO2 + H2O + Phenylpyruvate  (cytosol)
   Genes: pheA
   Rhea 21648, 21649; KEGG R01373; MetaNetX MNXR126086

21. Prephenate dehydrogenase (PPND), EC 1.3.1.12
   Nicotinamide adenine dinucleotide + Prephenate => 3-(4-Hydroxyphenyl)pyruvate + CO2 + Nicotinamide adenine dinucleotide - reduced  (cytosol)
   Genes: tyrA
   Rhea 13872, 13870; KEGG R01728; MetaNetX MNXR103121

22. Phospho-L-tyrosine phosphatase (periplasmic) (TYRPpp)
   H2O + Phosphotyrosine => Phosphate + L-Tyrosine  (periplasm)
   Genes: aphA
   Rhea 30866, 30863; MetaNetX MNXR104998

23. Quinate dehydrogenase (NADP) (QUINDHyi)
   Nicotinamide adenine dinucleotide phosphate + Quinate => 3-Dehydroquinate + 2 H+ + Nicotinamide adenine dinucleotide phosphate - reduced  (cytosol)
   Genes: ydiB

24. Quinate dehydrogenase (QUINDH), EC 1.1.1.24, 1.1.1.282
   Nicotinamide adenine dinucleotide + Quinate => 3-Dehydroquinate + 2 H+ + Nicotinamide adenine dinucleotide - reduced  (cytosol)
   Genes: ydiB
   Rhea 22365, 22367; KEGG R01872; MetaNetX MNXR103398

Genes: aroE, tnaA, trpA, trpB, aroA, trpD, trpE, pheA, tyrA, aroC, trpC, aroD, aroF, aroG, aroH, tyrB, aspC, ilvE, nhoA, aphA, aroK, aroB, ydiB